One subsystem of cleanWorkspace (franciscozorrilla/Chalmers-iGEM2018), a genome-scale metabolic model of an organism or community that the file does not name: 60 reactions and 15 genes.

- H2O + mannosylinositol phosphorylceramide A (C24) => ceramide-1 (C24) + mannose-1D-myo-inositol 1-phosphate in the system. IPS phospholipase C (EC 3.1.4.-), encoded by KQC44330.1. Included by getModelFromHomology
- ceramide-1 (C24) + H+ + NADPH + oxygen => ceramide-2 (C24) + H2O + NADP(+) in the system. ceramide-1 hydroxylase (24C) (EC 1.-.-.-), encoded by KQC44697.1. Included by getModelFromHomology
- ceramide-2 (C24) => lignoceric acid + phytosphingosine in the system. dihydroceramidase (EC 3.5.1.-), encoded by KQC40544.1 or KQC45585.1. Included by getModelFromHomology
- lignoceric acid + sphinganine <=> ceramide-1 (C24) in the system. dihydroceramidase (EC 3.5.1.-), encoded by KQC40544.1 or KQC45585.1. Included by getModelFromHomology
- lignoceric acid + phytosphingosine => ceramide-2 (C24) in the system. phytoceramidase (EC 3.5.1.-), encoded by KQC40544.1 or KQC45585.1. Included by getModelFromHomology
- phytosphingosine + tetracosanoyl-CoA => ceramide-2 (C24) + CoA + H+ in the system. ceramide-2 synthase (24C) (EC 2.3.1.24), encoded by (KQC43577.1 and KQC42043.1) or KQC42638.1. Included by getModelFromHomology
- hexacosanoyl-CoA + phytosphingosine => ceramide-2 (C26) + CoA + H+ in the system. ceramide-2 synthase (26C) (EC 2.3.1.24), encoded by (KQC43577.1 and KQC42043.1) or KQC42638.1. Included by getModelFromHomology
- ceramide-2 (C26) => cerotic acid + phytosphingosine in the system. dihydroceramidase (EC 3.5.1.-), encoded by KQC40544.1 or KQC45585.1. Included by getModelFromHomology
- cerotic acid + sphinganine <=> ceramide-1 (C26) in the system. dihydroceramidase (EC 3.5.1.-), encoded by KQC40544.1 or KQC45585.1. Included by getModelFromHomology
- ceramide-1 (C26) + H+ + NADPH + oxygen => ceramide-2 (C26) + H2O + NADP(+) in the system. ceramide-1 hydroxylase (26C) (EC 1.-.-.-), encoded by KQC44697.1. Included by getModelFromHomology
- ATP + phytosphingosine => ADP + H+ + phytosphingosine 1-phosphate in the system. sphingolipid long chain base kinase (phytosphingosine) (EC 2.7.1.91), encoded by KQC40989.1 or KQC42353.1. Included by getModelFromHomology
- phytosphingosine 1-phosphate => 2-hydroxyhexadecanal + O-phosphoethanolamine in the system. Phytosphingosine phosphate lyase (EC 4.1.2.27), encoded by KQC44700.1. Included by getModelFromHomology
- H2O + phytosphingosine 1-phosphate => phosphate + phytosphingosine in the system. sphingoid base-phosphate phosphatase (phytosphingosine 1-phosphate) (EC 3.1.3.-), encoded by KQC42582.1 or KQC43093.1. Included by getModelFromHomology
- H2O + mannosylinositol phosphorylceramide A (C26) => ceramide-1 (C26) + mannose-1D-myo-inositol 1-phosphate in the system. IPS phospholipase C (EC 3.1.4.-), encoded by KQC44330.1. Included by getModelFromHomology
- H2O + mannosylinositol phosphorylceramide B' (C24) => ceramide-2' (C24) + mannose-1D-myo-inositol 1-phosphate in the system. IPS phospholipase C (EC 3.1.4.-), encoded by KQC44330.1. Included by getModelFromHomology
- H2O + mannosylinositol phosphorylceramide B' (C26) => ceramide-2' (C26) + mannose-1D-myo-inositol 1-phosphate in the system. IPS phospholipase C (EC 3.1.4.-), encoded by KQC44330.1. Included by getModelFromHomology
- H2O + mannosylinositol phosphorylceramide B (C24) => ceramide-2 (C24) + mannose-1D-myo-inositol 1-phosphate in the system. IPS phospholipase C (EC 3.1.4.-), encoded by KQC44330.1. Included by getModelFromHomology
- H2O + mannosylinositol phosphorylceramide B (C26) => ceramide-2 (C26) + mannose-1D-myo-inositol 1-phosphate in the system. IPS phospholipase C (EC 3.1.4.-), encoded by KQC44330.1. Included by getModelFromHomology
- H2O + mannosylinositol phosphorylceramide C (C24) => ceramide-3 (C24) + mannose-1D-myo-inositol 1-phosphate in the system. IPS phospholipase C (EC 3.1.4.-), encoded by KQC44330.1. Included by getModelFromHomology
- H2O + mannosylinositol phosphorylceramide C (C26) => ceramide-3 (C26) + mannose-1D-myo-inositol 1-phosphate in the system. IPS phospholipase C (EC 3.1.4.-), encoded by KQC44330.1. Included by getModelFromHomology
- H2O + mannosylinositol phosphorylceramide D (C24) => ceramide-4 (C24) + mannose-1D-myo-inositol 1-phosphate in the system. IPS phospholipase C (EC 3.1.4.-), encoded by KQC44330.1. Included by getModelFromHomology
- H2O + mannosylinositol phosphorylceramide D (C26) => ceramide-4 (C26) + mannose-1D-myo-inositol 1-phosphate in the system. IPS phospholipase C (EC 3.1.4.-), encoded by KQC44330.1. Included by getModelFromHomology
- H2O + inositol phosphomannosylinositol phosphoceramide A (C24) => ceramide-1 (C24) + mannose-(1D-myo-inositol 1-phosphate)2 in the system. IPS phospholipase C (EC 3.1.4.-), encoded by KQC44330.1. Included by getModelFromHomology
- H2O + inositol phosphomannosylinositol phosphoceramide A (C26) => ceramide-1 (C26) + mannose-(1D-myo-inositol 1-phosphate)2 in the system. IPS phospholipase C (EC 3.1.4.-), encoded by KQC44330.1. Included by getModelFromHomology
- H2O + inositol phosphomannosylinositol phosphoceramide B' (C24) => ceramide-2' (C24) + mannose-(1D-myo-inositol 1-phosphate)2 in the system. IPS phospholipase C (EC 3.1.4.-), encoded by KQC44330.1. Included by getModelFromHomology
- H2O + inositol phosphomannosylinositol phosphoceramide B' (C26) => ceramide-2' (C26) + mannose-(1D-myo-inositol 1-phosphate)2 in the system. IPS phospholipase C (EC 3.1.4.-), encoded by KQC44330.1. Included by getModelFromHomology
- H2O + inositol phosphomannosylinositol phosphoceramide B (C24) => ceramide-2 (C24) + mannose-(1D-myo-inositol 1-phosphate)2 in the system. IPS phospholipase C (EC 3.1.4.-), encoded by KQC44330.1. Included by getModelFromHomology
- H2O + inositol phosphomannosylinositol phosphoceramide B (C26) => ceramide-2 (C26) + mannose-(1D-myo-inositol 1-phosphate)2 in the system. IPS phospholipase C (EC 3.1.4.-), encoded by KQC44330.1. Included by getModelFromHomology
- H2O + inositol phosphomannosylinositol phosphoceramide C (C24) => ceramide-3 (C24) + mannose-(1D-myo-inositol 1-phosphate)2 in the system. IPS phospholipase C (EC 3.1.4.-), encoded by KQC44330.1. Included by getModelFromHomology
- H2O + inositol phosphomannosylinositol phosphoceramide C (C26) => ceramide-3 (C26) + mannose-(1D-myo-inositol 1-phosphate)2 in the system. IPS phospholipase C (EC 3.1.4.-), encoded by KQC44330.1. Included by getModelFromHomology
- H2O + inositol phosphomannosylinositol phosphoceramide D (C24) => ceramide-4 (C24) + mannose-(1D-myo-inositol 1-phosphate)2 in the system. IPS phospholipase C (EC 3.1.4.-), encoded by KQC44330.1. Included by getModelFromHomology
- H2O + inositol phosphomannosylinositol phosphoceramide D (C26) => ceramide-4 (C26) + mannose-(1D-myo-inositol 1-phosphate)2 in the system. IPS phospholipase C (EC 3.1.4.-), encoded by KQC44330.1. Included by getModelFromHomology
- H2O + inositol-P-ceramide A (C24) => 1D-myo-inositol 3-phosphate + ceramide-1 (C24) in the system. IPS phospholipase C (EC 3.1.4.-), encoded by KQC44330.1. Included by getModelFromHomology
- H2O + inositol-P-ceramide A (C26) => 1D-myo-inositol 3-phosphate + ceramide-1 (C26) in the system. IPS phospholipase C (EC 3.1.4.-), encoded by KQC44330.1. Included by getModelFromHomology
- H2O + inositol-P-ceramide B' (C24) => 1D-myo-inositol 3-phosphate + ceramide-2' (C24) in the system. IPS phospholipase C (EC 3.1.4.-), encoded by KQC44330.1. Included by getModelFromHomology
- H2O + inositol-P-ceramide B' (C26) => 1D-myo-inositol 3-phosphate + ceramide-2' (C26) in the system. IPS phospholipase C (EC 3.1.4.-), encoded by KQC44330.1. Included by getModelFromHomology
- H2O + inositol-P-ceramide B (C24) => 1D-myo-inositol 3-phosphate + ceramide-2 (C24) in the system. IPS phospholipase C (EC 3.1.4.-), encoded by KQC44330.1. Included by getModelFromHomology
- H2O + inositol-P-ceramide B (C26) => 1D-myo-inositol 3-phosphate + ceramide-2 (C26) in the system. IPS phospholipase C (EC 3.1.4.-), encoded by KQC44330.1. Included by getModelFromHomology
- H2O + inositol-P-ceramide C (C24) => 1D-myo-inositol 3-phosphate + ceramide-3 (C24) in the system. IPS phospholipase C (EC 3.1.4.-), encoded by KQC44330.1. Included by getModelFromHomology
- H2O + inositol-P-ceramide C (C26) => 1D-myo-inositol 3-phosphate + ceramide-3 (C26) in the system. IPS phospholipase C (EC 3.1.4.-), encoded by KQC44330.1. Included by getModelFromHomology
- H2O + inositol-P-ceramide D (C24) => 1D-myo-inositol 3-phosphate + ceramide-4 (C24) in the system. IPS phospholipase C (EC 3.1.4.-), encoded by KQC44330.1. Included by getModelFromHomology
- H2O + inositol-P-ceramide D (C26) => 1D-myo-inositol 3-phosphate + ceramide-4 (C26) in the system. IPS phospholipase C (EC 3.1.4.-), encoded by KQC44330.1. Included by getModelFromHomology
- H2O + inositol-P-ceramide A (C24) => 1D-myo-inositol 1-phosphate + ceramide-1 (C24) in the system. IPS phospholipase C (EC 3.1.4.-), encoded by KQC44330.1. Included by getModelFromHomology
- H2O + inositol-P-ceramide A (C26) => 1D-myo-inositol 1-phosphate + ceramide-1 (C26) in the system. IPS phospholipase C (EC 3.1.4.-), encoded by KQC44330.1. Included by getModelFromHomology
- H2O + inositol-P-ceramide B' (C24) => 1D-myo-inositol 1-phosphate + ceramide-2' (C24) in the system. IPS phospholipase C (EC 3.1.4.-), encoded by KQC44330.1. Included by getModelFromHomology
- H2O + inositol-P-ceramide B' (C26) => 1D-myo-inositol 1-phosphate + ceramide-2' (C26) in the system. IPS phospholipase C (EC 3.1.4.-), encoded by KQC44330.1. Included by getModelFromHomology
- H2O + inositol-P-ceramide B (C24) => 1D-myo-inositol 1-phosphate + ceramide-2 (C24) in the system. IPS phospholipase C (EC 3.1.4.-), encoded by KQC44330.1. Included by getModelFromHomology
- H2O + inositol-P-ceramide B (C26) => 1D-myo-inositol 1-phosphate + ceramide-2 (C26) in the system. IPS phospholipase C (EC 3.1.4.-), encoded by KQC44330.1. Included by getModelFromHomology
- H2O + inositol-P-ceramide C (C24) => 1D-myo-inositol 1-phosphate + ceramide-3 (C24) in the system. IPS phospholipase C (EC 3.1.4.-), encoded by KQC44330.1. Included by getModelFromHomology
- H2O + inositol-P-ceramide C (C26) => 1D-myo-inositol 1-phosphate + ceramide-3 (C26) in the system. IPS phospholipase C (EC 3.1.4.-), encoded by KQC44330.1. Included by getModelFromHomology
- H2O + inositol-P-ceramide D (C24) => 1D-myo-inositol 1-phosphate + ceramide-4 (C24) in the system. IPS phospholipase C (EC 3.1.4.-), encoded by KQC44330.1. Included by getModelFromHomology
- H2O + inositol-P-ceramide D (C26) => 1D-myo-inositol 1-phosphate + ceramide-4 (C26) in the system. IPS phospholipase C (EC 3.1.4.-), encoded by KQC44330.1. Included by getModelFromHomology
- L-serine + palmitoyl-CoA => 3-ketosphinganine + CO2 + CoA in the system. serine palmitotransferase (EC 2.3.1.50), encoded by KQC44914.1 and KQC42041.1. Included by getModelFromHomology
- 3-ketosphinganine + 2 H+ + NADPH => NADP(+) + sphinganine in the system. 3-dehydrosphinganine reductase (EC 1.1.1.102), encoded by KQC45662.1. Included by getModelFromHomology
- sphinganine + tetracosanoyl-CoA => ceramide-1 (C24) + CoA + H+ in the system. ceramide-1 synthase (24C) (EC 2.3.1.24), encoded by (KQC43577.1 and KQC42043.1) or KQC42638.1. Included by getModelFromHomology
- hexacosanoyl-CoA + sphinganine => ceramide-1 (C26) + CoA + H+ in the system. ceramide-1 synthase (26C) (EC 2.3.1.24), encoded by (KQC43577.1 and KQC42043.1) or KQC42638.1. Included by getModelFromHomology
- H+ + NADPH + oxygen + sphinganine => H2O + NADP(+) + phytosphingosine in the system. phytosphingosine synthesis (EC 1.-.-.-), encoded by KQC44697.1. Included by getModelFromHomology
- ATP + sphinganine => ADP + H+ + sphinganine 1-phosphate in the system. sphingolipid long chain base kinase (sphinganine) (EC 2.7.1.91), encoded by KQC40989.1 or KQC42353.1. Included by getModelFromHomology
- sphinganine 1-phosphate => hexadecanal + O-phosphoethanolamine in the system. sphinganine phosphate lyase (EC 4.1.2.27), encoded by KQC44700.1. Included by getModelFromHomology
- H2O + sphinganine 1-phosphate => phosphate + sphinganine in the system. sphingoid base-phosphate phosphatase (sphinganine 1-phosphatase) (EC 3.1.3.-), encoded by KQC42582.1 or KQC43093.1. Included by getModelFromHomology

Subsystem: Sphingolipid metabolism